One subsystem of Gut microbiome atlas model msp_1286, a genome-scale metabolic model of [Acidaminococcus] sp. CAG:917 (metagenomic species pangenome msp_1286): 13 reactions.
The model file names no subsystems; reactions are grouped by the subsystem or pathway that their identifiers have in BiGG, VMH, KEGG or MetaCyc, so a group may be only a fragment of its pathway.

reaction | equation | compartment | EC | gene rule | PMID
L-Serine hydro-lyase (adding indoleglycerol-phosphate) | L-Serine + indol => H2O + L-Tryptophan | cytosol | 4.2.1.20 | - | -
L-Arogenate hydro-lyase (decarboxylating) | H+ + Pretyrosine => H2O + CO2 + L-Phenylalanine | cytosol | 4.2.1.51, 4.2.1.91 | - | -
Phosphoenolpyruvate:D-erythrose-4-phosphate | H2O + Phosphoenolpyruvate + D-Erythrose4-phosphate => Phosphate + H+ + DAHP | cytosol | 2.5.1.54, 4.1.2.15 | - | -
2-Dehydro-3-deoxy-D-arabino-heptonate 7-phosphate phosphate-lyase | DAHP => Phosphate + H+ + 5-Dehydroquinate | cytosol | 4.2.3.4, 4.6.1.3 | - | -
3-Dehydroquinate hydro-lyase | 5-Dehydroquinate => H2O + 3-Dehydroshikimate | cytosol | 4.2.1.10 | - | -
Shikimate:NADP+ 5-oxidoreductase | NADP + Shikimate <=> NADPH + H+ + 3-Dehydroshikimate | cytosol | 1.1.1.25, 1.1.1.282 | - | -
(1S,2R)-1-C-(indol-3-yl)glycerol 3-phosphate | Glyceraldehyde3-phosphate + indol => Indoleglycerol phosphate | cytosol | 4.1.2.8, 4.2.1.20 | - | -
ATP:shikimate 3-phosphotransferase | ATP + Shikimate => ADP + 3-phosphoshikimate | cytosol | 2.7.1.71 | - | -
Phosphoenolpyruvate:3-phosphoshikimate | Phosphoenolpyruvate + 3-phosphoshikimate <=> Phosphate + H+ + 5-O--1-Carboxyvinyl-3-phosphoshikimate | cytosol | 2.5.1.19 | - | -
5-O-(1-Carboxyvinyl)-3-phosphoshikimate phosphate-lyase | 5-O--1-Carboxyvinyl-3-phosphoshikimate => Phosphate + H+ + Chorismate | cytosol | 4.2.3.5 | - | -
Chorismate pyruvatemutase | Chorismate => Prephenate | cytosol | 5.4.99.5 | - | -
Prephenate hydro-lyase (decarboxylating) | H+ + Prephenate => H2O + CO2 + Phenylpyruvate | cytosol | 4.2.1.51, 4.2.1.91 | - | -
Prephenate:NAD+ oxidoreductase(decarboxylating) | NAD + Prephenate => NADH + CO2 + p-hydroxyphenylpyruvate | cytosol | 1.3.1.12, 1.3.1.43, 1.3.1.52 | - | -

Subsystem: Phenylalanine, tyrosine and tryptophan biosynthesis